One subsystem of 37330.24 (emmamglass/ProbioticsAndWomensHealth), a genome-scale metabolic model of Nocardia nova: 11 reactions and 13 genes.
The model file names no subsystems; reactions are grouped by the subsystem or pathway that their identifiers have in BiGG, VMH, KEGG or MetaCyc, so a group may be only a fragment of its pathway.
The model names genes by KEGG entries, such as svc:STVA_42970. These are probably homologs, not this organism's own genes.

reaction | equation | compartment | EC | gene rule | PMID
4-Methylcatechol:oxygen 2,3-oxidoreductase(decyclizing) | O2 + 4-Methylcatechol => 2-Hydroxy-5-methyl-cis,cis-muconic semialdehyde + H+ | cytosol | 1.13.11.2 | svc:STVA_42970 or nno:NONO_c44050 | -
2-Hydroxy-5-methyl-cis,cis-muconic-semialdehyde formylhydrolase | H2O + 2-Hydroxy-5-methyl-cis,cis-muconic semialdehyde => 2-Hydroxy-cis-hex-2,4-dienoate + Formate + H+ | cytosol | 3.7.1.9 | paga:PAGA_a1999 or pat:Patl_0074 or aeh:Mlg_2456 | -
3-Methylcatechol:oxygen 2,3-oxidoreductase(decyclizing) | O2 + 3-Methylcatechol => 2-Hydroxy-6-oxo-hept-2,4-dienoate + H+ | cytosol | 1.13.11.2 | svc:STVA_42970 or nno:NONO_c44050 or ppf:Pput_2876 | -
4-Methylbenzyl alcohol:NAD+ oxidoreductase | 4-Tolylcarbinol + NAD <=> p-Tolualdehyde + NADH + H+ | cytosol | 1.1.1.90 | rop:ROP_45670 or nno:NONO_c46470 | -
rxn03650 | 2-Methylbenzyl alcohol + NAD <=> o-Tolualdehyde + NADH + H+ | cytosol | 1.1.1.90 | rop:ROP_45670 or nno:NONO_c46470 | -
Benzyl alcohol dehydrogenase | 3-methylbenzylalcohol + NAD <=> m-Tolualdehyde + NADH + H+ | cytosol | 1.1.1.90 | rop:ROP_45670 or nno:NONO_c46470 | -
2-Hydroxy-5-Methyl-Cis,Cis-Muconate 2-Oxo-5-Methyl-Cis-Muconate Isomerase | 2-Hydroxy-5-methyl-cis,cis-muconate <=> 2-Oxo-5-methyl-cis-muconate | cytosol | 5.3.2.- | boc:BG90_4602 or metr:BSY238_1550 | -
rxn03603 | Toluate + NADPH + O2 + H+ => 4-Methylcyclohexa-3,5-diene-1,2-cis-diol-1-carboxylic acid + NADP | cytosol | 1.14.12.- | bdl:AK34_5716 or rhb:NY08_2277 or rhz:RHPLAN_32520 | -
rxn03728 | o-Toluate + NADH + O2 + H+ => 1,2-Dihydroxy-6-methylcyclohexa-3,5-dienecarboxylate + NAD | cytosol | 1.14.12.- | bdl:AK34_5716 or rhb:NY08_2277 or rhz:RHPLAN_32520 | -
benzoate 1,2-dioxygenase | NADH + O2 + H+ + Toluate => 4-Methylcyclohexa-3,5-diene-1,2-cis-diol-1-carboxylic acid + NAD | cytosol | 1.14.12.- | bdl:AK34_5716 or rhb:NY08_2277 or rhz:RHPLAN_32520 | -
benzoate 1,2-dioxygenase | m-toluate + NADH + O2 + H+ => 1,2-Dihydroxy-3-methylcyclohexa-3,5-dienecarboxylate + NAD | cytosol | 1.14.12.- | bdl:AK34_5716 or rhb:NY08_2277 or rhz:RHPLAN_32520 | -

Subsystem: Xylene degradation